AGORA2 Staphylococcus aureus M1321: NAD metabolism
Organism: Staphylococcus aureus M1321
10 reactions and 8 genes.

- ATP + NAD+ -> ADP + H+ + NADP+ in the cytosol. NAD Kinase (EC 2.7.1.23), encoded by U7S_RS12405.
- dTTP + NAD+ -> dTDP + H+ + NADP+ in the cytosol. NAD kinase (dTTP) (EC 2.7.1.23), encoded by U7S_RS12405.
- phosphate + N-Ribosylnicotinamide <-> H+ + Nicotinamide + alpha-D-Ribose 1-phosphate in the cytosol. Purine-Nucleoside Phosphorylase (EC 2.4.2.-, 2.4.2.1), encoded by U7S_RS04755 or U7S_RS08235.
- H2O + Nicotinamide -> Nicotinate + Ammonium in the cytosol. nicotinamidase (EC 3.5.1.19), encoded by U7S_RS17660.
- H+ + Nicotinate + 5-Phospho-alpha-D-ribose 1-diphosphate -> Nicotinate D-ribonucleotide + Diphosphate in the cytosol. NAPRTase (EC 2.4.2.11), encoded by U7S_RS17635.
- ATP + H+ + Nicotinate D-ribonucleotide -> Deamino-NAD+ + Diphosphate in the cytosol. Nicotinate-Nucleotide Adenylyltransferase (EC 2.7.7.1, 2.7.7.18), encoded by 1158487.3.1634_4.peg.
- ATP + Deamino-NAD+ + Ammonium -> AMP + H+ + NAD+ + Diphosphate in the cytosol. NAD synthase (nh3) (EC 6.3.1.5, 6.3.5.1), encoded by 1158487.3.1952.peg.
- 5,6-Dimethylbenzimidazole + Nicotinate D-ribonucleotide -> N1-(5-Phospho-alpha-D-ribosyl)-5,6-dimethylbenzimidazole + H+ + Nicotinate in the cytosol. Nicotinate-nucleotide dimethylbenzimidazole phosphoribosyltransferase (EC 2.4.2.21), no gene assigned.
- H+ + Nicotinate + alpha-D-Ribose 1-phosphate <-> Nicotinate D-ribonucleoside + phosphate in the cytosol. nucleotide phosphatase (EC 2.4.2.1), encoded by U7S_RS08235 or U7S_RS04755.
- H2O + Nicotinate D-ribonucleotide -> Nicotinate D-ribonucleoside + phosphate in the cytosol. Nicotinate D-Ribonucleotide Phosphohydrolase (EC 3.1.3.-, 3.1.3.5), encoded by U7S_RS07695.

Genes: U7S_RS12405, 1158487.3.1952.peg, U7S_RS17635, U7S_RS17660, 1158487.3.1634_4.peg, U7S_RS08235, U7S_RS04755, U7S_RS07695